One subsystem of Diaphorobacter-nitroreducens (paromita98/RECONSTRUCTION-OF-GENOME-SCALE-METABOLIC-MODEL), a genome-scale metabolic model of Diaphorobacter nitroreducens: 4 reactions and 2 genes.

1. S-Formylglutathione hydrolase, EC 3.1.2.12
   H2O + S-Formylglutathione => H+ + Formate + GSH  (cytosol)
   Genes: NZ_CP016278_1_496365_495499

2. S-(hydroxymethyl)glutathione synthase, EC 4.4.1.22
   GSH + Formaldehyde <=> S-(Hydroxymethyl)glutathione  (cytosol)

3. S-(hydroxymethyl)glutathione dehydrogenase, EC 1.1.1.284
   NAD + S-(Hydroxymethyl)glutathione => H+ + NADH + S-Formylglutathione  (cytosol)
   Genes: NZ_CP016278_1_497587_496481

4. S-(hydroxymethyl)glutathione:NADP+ oxidoreductase, EC 1.1.1.284
   NADP + S-(Hydroxymethyl)glutathione => H+ + NADPH + S-Formylglutathione  (cytosol)
   Genes: NZ_CP016278_1_497587_496481

Subsystem: formaldehyde oxidation II (glutathione-dependent)